One subsystem of Aliivibrio_salmonicida_A_A25_bc69_testmultiplegenomes (TheMEMOLab/SalmonMicrobialGenomeAtlas_SMGA), a genome-scale metabolic model of Aliivibrio salmonicida: 113 reactions and 104 genes.

reaction | equation | compartment | EC | gene rule | PMID
Demand for ATP, Cytosolic | ATP + Water -> ADP + proton + hydrogenphosphate | cytosol | - | - | -
DNA replication | -> DNA replication | cytosol | - | (Aliivibrio_salmonicida_A_A25_bc69__testmultiplegenomes.RAST.CDS.4029 or Aliivibrio_salmonicida_A_A25_bc69__testmultiplegenomes.RAST.CDS.2236 or Aliivibrio_salmonicida_A_A25_bc69__testmultiplegenomes.RAST.CDS.4231) or (Aliivibrio_salmonicida_A_A25_bc69__testmultiplegenomes.RAST.CDS.1 and Aliivibrio_salmonicida_A_A25_bc69__testmultiplegenomes.RAST.CDS.1564 and Aliivibrio_salmonicida_A_A25_bc69__testmultiplegenomes.RAST.CDS.2247 and Aliivibrio_salmonicida_A_A25_bc69__testmultiplegenomes.RAST.CDS.1767 and Aliivibrio_salmonicida_A_A25_bc69__testmultiplegenomes.RAST.CDS.765 and (Aliivibrio_salmonicida_A_A25_bc69__testmultiplegenomes.RAST.CDS.2009 or Aliivibrio_salmonicida_A_A25_bc69__testmultiplegenomes.RAST.CDS.2008) and Aliivibrio_salmonicida_A_A25_bc69__testmultiplegenomes.RAST.CDS.2555 and Aliivibrio_salmonicida_A_A25_bc69__testmultiplegenomes.RAST.CDS.2 and Aliivibrio_salmonicida_A_A25_bc69__testmultiplegenomes.RAST.CDS.4 and Aliivibrio_salmonicida_A_A25_bc69__testmultiplegenomes.RAST.CDS.336 and Aliivibrio_salmonicida_A_A25_bc69__testmultiplegenomes.RAST.CDS.892) or Aliivibrio_salmonicida_A_A25_bc69__testmultiplegenomes.RAST.CDS.946 or Aliivibrio_salmonicida_A_A25_bc69__testmultiplegenomes.RAST.CDS.498 or Aliivibrio_salmonicida_A_A25_bc69__testmultiplegenomes.RAST.CDS.398 or Aliivibrio_salmonicida_A_A25_bc69__testmultiplegenomes.RAST.CDS.2535 | -
Protein biosynthesis | -> Protein biosynthesis | cytosol | - | (Aliivibrio_salmonicida_A_A25_bc69__testmultiplegenomes.RAST.CDS.117 and Aliivibrio_salmonicida_A_A25_bc69__testmultiplegenomes.RAST.CDS.204 and Aliivibrio_salmonicida_A_A25_bc69__testmultiplegenomes.RAST.CDS.1531 and Aliivibrio_salmonicida_A_A25_bc69__testmultiplegenomes.RAST.CDS.1554 and Aliivibrio_salmonicida_A_A25_bc69__testmultiplegenomes.RAST.CDS.1553 and Aliivibrio_salmonicida_A_A25_bc69__testmultiplegenomes.RAST.CDS.2851 and Aliivibrio_salmonicida_A_A25_bc69__testmultiplegenomes.RAST.CDS.461 and Aliivibrio_salmonicida_A_A25_bc69__testmultiplegenomes.RAST.CDS.211 and Aliivibrio_salmonicida_A_A25_bc69__testmultiplegenomes.RAST.CDS.203 and Aliivibrio_salmonicida_A_A25_bc69__testmultiplegenomes.RAST.CDS.208 and Aliivibrio_salmonicida_A_A25_bc69__testmultiplegenomes.RAST.CDS.216 and Aliivibrio_salmonicida_A_A25_bc69__testmultiplegenomes.RAST.CDS.217 and Aliivibrio_salmonicida_A_A25_bc69__testmultiplegenomes.RAST.CDS.487 and Aliivibrio_salmonicida_A_A25_bc69__testmultiplegenomes.RAST.CDS.210 and Aliivibrio_salmonicida_A_A25_bc69__testmultiplegenomes.RAST.CDS.2595 and Aliivibrio_salmonicida_A_A25_bc69__testmultiplegenomes.RAST.CDS.230 and Aliivibrio_salmonicida_A_A25_bc69__testmultiplegenomes.RAST.CDS.2505 and Aliivibrio_salmonicida_A_A25_bc69__testmultiplegenomes.RAST.CDS.228 and Aliivibrio_salmonicida_A_A25_bc69__testmultiplegenomes.RAST.CDS.213 and Aliivibrio_salmonicida_A_A25_bc69__testmultiplegenomes.RAST.CDS.2593 and Aliivibrio_salmonicida_A_A25_bc69__testmultiplegenomes.RAST.CDS.214 and Aliivibrio_salmonicida_A_A25_bc69__testmultiplegenomes.RAST.CDS.2019 and Aliivibrio_salmonicida_A_A25_bc69__testmultiplegenomes.RAST.CDS.2030 and Aliivibrio_salmonicida_A_A25_bc69__testmultiplegenomes.RAST.CDS.219 and Aliivibrio_salmonicida_A_A25_bc69__testmultiplegenomes.RAST.CDS.464 and Aliivibrio_salmonicida_A_A25_bc69__testmultiplegenomes.RAST.CDS.1912 and Aliivibrio_salmonicida_A_A25_bc69__testmultiplegenomes.RAST.CDS.225 and Aliivibrio_salmonicida_A_A25_bc69__testmultiplegenomes.RAST.CDS.2184 and Aliivibrio_salmonicida_A_A25_bc69__testmultiplegenomes.RAST.CDS.1867 and Aliivibrio_salmonicida_A_A25_bc69__testmultiplegenomes.RAST.CDS.200 and Aliivibrio_salmonicida_A_A25_bc69__testmultiplegenomes.RAST.CDS.2554 and Aliivibrio_salmonicida_A_A25_bc69__testmultiplegenomes.RAST.CDS.538 and Aliivibrio_salmonicida_A_A25_bc69__testmultiplegenomes.RAST.CDS.118 and Aliivibrio_salmonicida_A_A25_bc69__testmultiplegenomes.RAST.CDS.2814 and Aliivibrio_salmonicida_A_A25_bc69__testmultiplegenomes.RAST.CDS.1606 and (Aliivibrio_salmonicida_A_A25_bc69__testmultiplegenomes.RAST.CDS.2568 or Aliivibrio_salmonicida_A_A25_bc69__testmultiplegenomes.RAST.CDS.3842) and Aliivibrio_salmonicida_A_A25_bc69__testmultiplegenomes.RAST.CDS.206 and Aliivibrio_salmonicida_A_A25_bc69__testmultiplegenomes.RAST.CDS.220 and Aliivibrio_salmonicida_A_A25_bc69__testmultiplegenomes.RAST.CDS.2690 and Aliivibrio_salmonicida_A_A25_bc69__testmultiplegenomes.RAST.CDS.1993 and Aliivibrio_salmonicida_A_A25_bc69__testmultiplegenomes.RAST.CDS.207 and Aliivibrio_salmonicida_A_A25_bc69__testmultiplegenomes.RAST.CDS.246 and Aliivibrio_salmonicida_A_A25_bc69__testmultiplegenomes.RAST.CDS.2592 and Aliivibrio_salmonicida_A_A25_bc69__testmultiplegenomes.RAST.CDS.205 and Aliivibrio_salmonicida_A_A25_bc69__testmultiplegenomes.RAST.CDS.844 and Aliivibrio_salmonicida_A_A25_bc69__testmultiplegenomes.RAST.CDS.1532 and Aliivibrio_salmonicida_A_A25_bc69__testmultiplegenomes.RAST.CDS.245 and Aliivibrio_salmonicida_A_A25_bc69__testmultiplegenomes.RAST.CDS.2533 and Aliivibrio_salmonicida_A_A25_bc69__testmultiplegenomes.RAST.CDS.221 and Aliivibrio_salmonicida_A_A25_bc69__testmultiplegenomes.RAST.CDS.218 and Aliivibrio_salmonicida_A_A25_bc69__testmultiplegenomes.RAST.CDS.2504 and Aliivibrio_salmonicida_A_A25_bc69__testmultiplegenomes.RAST.CDS.983 and Aliivibrio_salmonicida_A_A25_bc69__testmultiplegenomes.RAST.CDS.767 and Aliivibrio_salmonicida_A_A25_bc69__testmultiplegenomes.RAST.CDS.223 and Aliivibrio_salmonicida_A_A25_bc69__testmultiplegenomes.RAST.CDS.2692 and Aliivibrio_salmonicida_A_A25_bc69__testmultiplegenomes.RAST.CDS.8 and Aliivibrio_salmonicida_A_A25_bc69__testmultiplegenomes.RAST.CDS.7 and Aliivibrio_salmonicida_A_A25_bc69__testmultiplegenomes.RAST.CDS.226 and Aliivibrio_salmonicida_A_A25_bc69__testmultiplegenomes.RAST.CDS.212 and Aliivibrio_salmonicida_A_A25_bc69__testmultiplegenomes.RAST.CDS.227 and Aliivibrio_salmonicida_A_A25_bc69__testmultiplegenomes.RAST.CDS.397 and Aliivibrio_salmonicida_A_A25_bc69__testmultiplegenomes.RAST.CDS.449 and Aliivibrio_salmonicida_A_A25_bc69__testmultiplegenomes.RAST.CDS.199 and Aliivibrio_salmonicida_A_A25_bc69__testmultiplegenomes.RAST.CDS.222 and Aliivibrio_salmonicida_A_A25_bc69__testmultiplegenomes.RAST.CDS.1556 and Aliivibrio_salmonicida_A_A25_bc69__testmultiplegenomes.RAST.CDS.209 and (Aliivibrio_salmonicida_A_A25_bc69__testmultiplegenomes.RAST.CDS.2262 or Aliivibrio_salmonicida_A_A25_bc69__testmultiplegenomes.RAST.CDS.3965) and Aliivibrio_salmonicida_A_A25_bc69__testmultiplegenomes.RAST.CDS.523 and Aliivibrio_salmonicida_A_A25_bc69__testmultiplegenomes.RAST.CDS.215 and Aliivibrio_salmonicida_A_A25_bc69__testmultiplegenomes.RAST.CDS.541 and Aliivibrio_salmonicida_A_A25_bc69__testmultiplegenomes.RAST.CDS.621) or Aliivibrio_salmonicida_A_A25_bc69__testmultiplegenomes.RAST.CDS.2245 or Aliivibrio_salmonicida_A_A25_bc69__testmultiplegenomes.RAST.CDS.1971 or Aliivibrio_salmonicida_A_A25_bc69__testmultiplegenomes.RAST.CDS.2693 or Aliivibrio_salmonicida_A_A25_bc69__testmultiplegenomes.RAST.CDS.2689 | -
RNA transcription | -> RNA transcription | cytosol | - | Aliivibrio_salmonicida_A_A25_bc69__testmultiplegenomes.RAST.CDS.877 and Aliivibrio_salmonicida_A_A25_bc69__testmultiplegenomes.RAST.CDS.2536 and Aliivibrio_salmonicida_A_A25_bc69__testmultiplegenomes.RAST.CDS.2850 and Aliivibrio_salmonicida_A_A25_bc69__testmultiplegenomes.RAST.CDS.483 and (Aliivibrio_salmonicida_A_A25_bc69__testmultiplegenomes.RAST.CDS.2688 or Aliivibrio_salmonicida_A_A25_bc69__testmultiplegenomes.RAST.CDS.2687) and (Aliivibrio_salmonicida_A_A25_bc69__testmultiplegenomes.RAST.CDS.2688 or Aliivibrio_salmonicida_A_A25_bc69__testmultiplegenomes.RAST.CDS.2687) and Aliivibrio_salmonicida_A_A25_bc69__testmultiplegenomes.RAST.CDS.2371 and Aliivibrio_salmonicida_A_A25_bc69__testmultiplegenomes.RAST.CDS.229 | -
Boundary reactions, cytosol, leaves the system: 5-deoxyribose; Hydroquinone; KDO(2)-lipid IV(A) with laurate.
Boundary reactions, cytosol, both ways: 4,5-dihydroxy-2,3-pentanedione; Produced biomass.
Boundary reactions, extracellular space, both ways: 1,5-Diaminopentane; 4-hydroxybenzoate; Acetate; Acetaldehyde; N-acetyl-D-glucosamine; Adenosylcobalamin; D-alanine; L-alanine; D-Alanyl-D-alanine; Arbutin; L-arginine; L-aspartate; Biotin; calcium(2+); Cob(I)alamin; Cadmium; cellobiose; L-cysteinylglycine; Choline; N,N-diacetylchitobiose; Chloride; Carbon dioxide; Co2+; cytosine; Cu2+; Deoxycytidine; Ethanol; Fe2+; Fe3+; Formate; D-Fructose; L-Fucose 1-phosphate; Fumarate; D-Glucose 6-phosphate; galactitol; D-Glucosamine; glycolaldehyde; D-glucose; L-glutamate; glycine betaine; Glycerol; Glycerol 3-phosphate; Gly-Cys; proton; Water; Hexadecanoate (n-C16:0); Hg2+; L-histidine; Hypoxanthine; L-isoleucine; potassium; D-lactate; L-leucine; L-lysine; L-malate; Maltose; Maltohexaose; maltotriose; D-Mannose; D-Mannose 6-phosphate; D-Methionine; L-methionine; L-methionine-R-sulfoxide; L-Methionine Sulfoxide; magnesium; Mn2+; D-Mannitol; Sodium; Nicotinate; Ammonium; nickel; NMN; O2; octadecanoate (n-C18:0); Ornithine; oxalate(2-); Lead; L-phenylalanine; Protoheme; hydrogenphosphate; (R)-Pantothenate; Diphosphate; Phenylpropanoate; L-proline; Putrescine; D-ribose; Riboflavin; Salicin; D-glucitol; L-serine; Siroheme; sulfate; Spermidine; Succinate; Sucrose; Thiamin; Trehalose; L-tryptophan; tetradecanoate (n-C14:0); L-tyrosine; uracil; L-valine; Xanthine; Zinc.

Genes: Aliivibrio_salmonicida_A_A25_bc69__testmultiplegenomes.RAST.CDS.4029, Aliivibrio_salmonicida_A_A25_bc69__testmultiplegenomes.RAST.CDS.2236, Aliivibrio_salmonicida_A_A25_bc69__testmultiplegenomes.RAST.CDS.4231, Aliivibrio_salmonicida_A_A25_bc69__testmultiplegenomes.RAST.CDS.1, Aliivibrio_salmonicida_A_A25_bc69__testmultiplegenomes.RAST.CDS.1564, Aliivibrio_salmonicida_A_A25_bc69__testmultiplegenomes.RAST.CDS.2247, Aliivibrio_salmonicida_A_A25_bc69__testmultiplegenomes.RAST.CDS.1767, Aliivibrio_salmonicida_A_A25_bc69__testmultiplegenomes.RAST.CDS.765, Aliivibrio_salmonicida_A_A25_bc69__testmultiplegenomes.RAST.CDS.2009, Aliivibrio_salmonicida_A_A25_bc69__testmultiplegenomes.RAST.CDS.2008, Aliivibrio_salmonicida_A_A25_bc69__testmultiplegenomes.RAST.CDS.2555, Aliivibrio_salmonicida_A_A25_bc69__testmultiplegenomes.RAST.CDS.2, Aliivibrio_salmonicida_A_A25_bc69__testmultiplegenomes.RAST.CDS.4, Aliivibrio_salmonicida_A_A25_bc69__testmultiplegenomes.RAST.CDS.336, Aliivibrio_salmonicida_A_A25_bc69__testmultiplegenomes.RAST.CDS.892, Aliivibrio_salmonicida_A_A25_bc69__testmultiplegenomes.RAST.CDS.946, Aliivibrio_salmonicida_A_A25_bc69__testmultiplegenomes.RAST.CDS.498, Aliivibrio_salmonicida_A_A25_bc69__testmultiplegenomes.RAST.CDS.398, Aliivibrio_salmonicida_A_A25_bc69__testmultiplegenomes.RAST.CDS.2535, Aliivibrio_salmonicida_A_A25_bc69__testmultiplegenomes.RAST.CDS.117, Aliivibrio_salmonicida_A_A25_bc69__testmultiplegenomes.RAST.CDS.204, Aliivibrio_salmonicida_A_A25_bc69__testmultiplegenomes.RAST.CDS.1531, Aliivibrio_salmonicida_A_A25_bc69__testmultiplegenomes.RAST.CDS.1554, Aliivibrio_salmonicida_A_A25_bc69__testmultiplegenomes.RAST.CDS.1553, Aliivibrio_salmonicida_A_A25_bc69__testmultiplegenomes.RAST.CDS.2851, Aliivibrio_salmonicida_A_A25_bc69__testmultiplegenomes.RAST.CDS.461, Aliivibrio_salmonicida_A_A25_bc69__testmultiplegenomes.RAST.CDS.211, Aliivibrio_salmonicida_A_A25_bc69__testmultiplegenomes.RAST.CDS.203, Aliivibrio_salmonicida_A_A25_bc69__testmultiplegenomes.RAST.CDS.208, Aliivibrio_salmonicida_A_A25_bc69__testmultiplegenomes.RAST.CDS.216, Aliivibrio_salmonicida_A_A25_bc69__testmultiplegenomes.RAST.CDS.217, Aliivibrio_salmonicida_A_A25_bc69__testmultiplegenomes.RAST.CDS.487, Aliivibrio_salmonicida_A_A25_bc69__testmultiplegenomes.RAST.CDS.210, Aliivibrio_salmonicida_A_A25_bc69__testmultiplegenomes.RAST.CDS.2595, Aliivibrio_salmonicida_A_A25_bc69__testmultiplegenomes.RAST.CDS.230, Aliivibrio_salmonicida_A_A25_bc69__testmultiplegenomes.RAST.CDS.2505, Aliivibrio_salmonicida_A_A25_bc69__testmultiplegenomes.RAST.CDS.228, Aliivibrio_salmonicida_A_A25_bc69__testmultiplegenomes.RAST.CDS.213, Aliivibrio_salmonicida_A_A25_bc69__testmultiplegenomes.RAST.CDS.2593, Aliivibrio_salmonicida_A_A25_bc69__testmultiplegenomes.RAST.CDS.214, Aliivibrio_salmonicida_A_A25_bc69__testmultiplegenomes.RAST.CDS.2019, Aliivibrio_salmonicida_A_A25_bc69__testmultiplegenomes.RAST.CDS.2030, Aliivibrio_salmonicida_A_A25_bc69__testmultiplegenomes.RAST.CDS.219, Aliivibrio_salmonicida_A_A25_bc69__testmultiplegenomes.RAST.CDS.464, Aliivibrio_salmonicida_A_A25_bc69__testmultiplegenomes.RAST.CDS.1912, Aliivibrio_salmonicida_A_A25_bc69__testmultiplegenomes.RAST.CDS.225, Aliivibrio_salmonicida_A_A25_bc69__testmultiplegenomes.RAST.CDS.2184, Aliivibrio_salmonicida_A_A25_bc69__testmultiplegenomes.RAST.CDS.1867, Aliivibrio_salmonicida_A_A25_bc69__testmultiplegenomes.RAST.CDS.200, Aliivibrio_salmonicida_A_A25_bc69__testmultiplegenomes.RAST.CDS.2554, Aliivibrio_salmonicida_A_A25_bc69__testmultiplegenomes.RAST.CDS.538, Aliivibrio_salmonicida_A_A25_bc69__testmultiplegenomes.RAST.CDS.118, Aliivibrio_salmonicida_A_A25_bc69__testmultiplegenomes.RAST.CDS.2814, Aliivibrio_salmonicida_A_A25_bc69__testmultiplegenomes.RAST.CDS.1606, Aliivibrio_salmonicida_A_A25_bc69__testmultiplegenomes.RAST.CDS.2568, Aliivibrio_salmonicida_A_A25_bc69__testmultiplegenomes.RAST.CDS.3842, Aliivibrio_salmonicida_A_A25_bc69__testmultiplegenomes.RAST.CDS.206, Aliivibrio_salmonicida_A_A25_bc69__testmultiplegenomes.RAST.CDS.220, Aliivibrio_salmonicida_A_A25_bc69__testmultiplegenomes.RAST.CDS.2690, Aliivibrio_salmonicida_A_A25_bc69__testmultiplegenomes.RAST.CDS.1993, Aliivibrio_salmonicida_A_A25_bc69__testmultiplegenomes.RAST.CDS.207, Aliivibrio_salmonicida_A_A25_bc69__testmultiplegenomes.RAST.CDS.246, Aliivibrio_salmonicida_A_A25_bc69__testmultiplegenomes.RAST.CDS.2592, Aliivibrio_salmonicida_A_A25_bc69__testmultiplegenomes.RAST.CDS.205, Aliivibrio_salmonicida_A_A25_bc69__testmultiplegenomes.RAST.CDS.844, Aliivibrio_salmonicida_A_A25_bc69__testmultiplegenomes.RAST.CDS.1532, Aliivibrio_salmonicida_A_A25_bc69__testmultiplegenomes.RAST.CDS.245, Aliivibrio_salmonicida_A_A25_bc69__testmultiplegenomes.RAST.CDS.2533, Aliivibrio_salmonicida_A_A25_bc69__testmultiplegenomes.RAST.CDS.221, Aliivibrio_salmonicida_A_A25_bc69__testmultiplegenomes.RAST.CDS.218, Aliivibrio_salmonicida_A_A25_bc69__testmultiplegenomes.RAST.CDS.2504, Aliivibrio_salmonicida_A_A25_bc69__testmultiplegenomes.RAST.CDS.983, Aliivibrio_salmonicida_A_A25_bc69__testmultiplegenomes.RAST.CDS.767, Aliivibrio_salmonicida_A_A25_bc69__testmultiplegenomes.RAST.CDS.223, Aliivibrio_salmonicida_A_A25_bc69__testmultiplegenomes.RAST.CDS.2692, Aliivibrio_salmonicida_A_A25_bc69__testmultiplegenomes.RAST.CDS.8, Aliivibrio_salmonicida_A_A25_bc69__testmultiplegenomes.RAST.CDS.7, Aliivibrio_salmonicida_A_A25_bc69__testmultiplegenomes.RAST.CDS.226, Aliivibrio_salmonicida_A_A25_bc69__testmultiplegenomes.RAST.CDS.212, Aliivibrio_salmonicida_A_A25_bc69__testmultiplegenomes.RAST.CDS.227, Aliivibrio_salmonicida_A_A25_bc69__testmultiplegenomes.RAST.CDS.397, Aliivibrio_salmonicida_A_A25_bc69__testmultiplegenomes.RAST.CDS.449, Aliivibrio_salmonicida_A_A25_bc69__testmultiplegenomes.RAST.CDS.199, Aliivibrio_salmonicida_A_A25_bc69__testmultiplegenomes.RAST.CDS.222, Aliivibrio_salmonicida_A_A25_bc69__testmultiplegenomes.RAST.CDS.1556, Aliivibrio_salmonicida_A_A25_bc69__testmultiplegenomes.RAST.CDS.209, Aliivibrio_salmonicida_A_A25_bc69__testmultiplegenomes.RAST.CDS.2262, Aliivibrio_salmonicida_A_A25_bc69__testmultiplegenomes.RAST.CDS.3965, Aliivibrio_salmonicida_A_A25_bc69__testmultiplegenomes.RAST.CDS.523, Aliivibrio_salmonicida_A_A25_bc69__testmultiplegenomes.RAST.CDS.215, Aliivibrio_salmonicida_A_A25_bc69__testmultiplegenomes.RAST.CDS.541, Aliivibrio_salmonicida_A_A25_bc69__testmultiplegenomes.RAST.CDS.621, Aliivibrio_salmonicida_A_A25_bc69__testmultiplegenomes.RAST.CDS.2245, Aliivibrio_salmonicida_A_A25_bc69__testmultiplegenomes.RAST.CDS.1971, Aliivibrio_salmonicida_A_A25_bc69__testmultiplegenomes.RAST.CDS.2693, Aliivibrio_salmonicida_A_A25_bc69__testmultiplegenomes.RAST.CDS.2689, Aliivibrio_salmonicida_A_A25_bc69__testmultiplegenomes.RAST.CDS.877, Aliivibrio_salmonicida_A_A25_bc69__testmultiplegenomes.RAST.CDS.2536, Aliivibrio_salmonicida_A_A25_bc69__testmultiplegenomes.RAST.CDS.2850, Aliivibrio_salmonicida_A_A25_bc69__testmultiplegenomes.RAST.CDS.483, Aliivibrio_salmonicida_A_A25_bc69__testmultiplegenomes.RAST.CDS.2688, Aliivibrio_salmonicida_A_A25_bc69__testmultiplegenomes.RAST.CDS.2687, Aliivibrio_salmonicida_A_A25_bc69__testmultiplegenomes.RAST.CDS.2371, Aliivibrio_salmonicida_A_A25_bc69__testmultiplegenomes.RAST.CDS.229

Subsystem: Exchange/demand reaction